EXC-STARCH-N27 in an organism or community that the file does not name
Subsystem of SRR22360833_bin.19 (ParkinsonLab/Chicken_microbiome), a genome-scale metabolic model of an organism or community that the file does not name. It holds 7 reactions and 3 genes.

1. ATP phosphohydrolase (disaccharide-importing) (rxn05608_c0), EC 3.6.3.18, 7.5.2.2
   H2O [cytosol] + ATP [cytosol] + Amylotriose [extracellular space] => H+ [cytosol] + ADP [cytosol] + Phosphate [cytosol] + Amylotriose [cytosol]
   Genes: k141_177883_10860_9679
   MetaNetX MNXR101358

2. alpha-amylase (rxn09952_c0), EC 3.2.1.1
   Starch <=> Dextrin  (cytosol)
   Genes: k141_53202_5921_4335

3. alpha or beta glcosidase (acting on maltotridecaose) (rxn90034_c0), EC 3.2.1.1
   Maltotridecaose-e0 + 6 H2O => D-Glucose + 6 Maltose  (extracellular space)
   Genes: k141_53202_5921_4335

4. Maltose-ABC transport (rxn05170_c0), EC 3.6.3.18, 3.6.3.19, 3.A.1.1.-
   H2O [cytosol] + ATP [cytosol] + Maltose [extracellular space] => Maltose [cytosol] + H+ [cytosol] + ADP [cytosol] + Phosphate [cytosol]
   Genes: k141_177883_10860_9751
   MetaNetX MNXR101362

5. alpha or beta glcosidase (acting on maltooctaose) (rxn90035_c0), EC 3.2.1.1
   3 H2O + Maltooctaose-e0 => 4 Maltose  (extracellular space)
   Genes: k141_53202_5921_4335

6. alpha or beta glcosidase (acting on maltohexose) (rxn90036_c0), EC 3.2.1.1
   2 H2O + Maltohexaose-e0 => 3 Maltose  (extracellular space)
   Genes: k141_53202_5921_4335

7. alpha or beta glcosidase (acting on maltoundecaose) (rxn90037_c0), EC 3.2.1.1
   5 H2O + Maltoundecaose-e0 => D-Glucose + 5 Maltose  (extracellular space)
   Genes: k141_53202_5921_4335